One subsystem of AGORA2 Escherichia coli E1520, a genome-scale metabolic model of Escherichia coli E1520, version 2.01: 6 reactions and 14 genes.

1. GTP:alpha-D-glucose-1-phosphate guanylyltransferase
   D-Glucose 1-phosphate + GTP + H+ → GDP-glucose + Diphosphate  (cytosol)
   Genes: WP_000011603.1 or ERCG_RS18930

2. CDP-3,6-dideoxy-D-glucose 2-epimerase
   CDP-3,6-dideoxy-D-glucose ⇌ CDP-3,6-dideoxy-D-mannose  (cytosol)
   Genes: ERCG_RS01105

3. ADP:glucose-1-phosphate adenylyltransferase
   ADP + D-Glucose 1-phosphate + H+ ⇌ ADP alpha-D-glucoside(2-) + phosphate  (cytosol)
   Genes: WP_001090386.1

4. Glucose-1-Phosphate Thymidylyltransferase, EC 2.7.7.24
   dTTP + D-Glucose 1-phosphate + H+ → dTDP-glucose(2-) + Diphosphate  (cytosol)
   Genes: WP_000857523.1 or ERCG_RS01090 or ERCG_RS21810 or ERCG_RS13555

5. DTDPglucose 4, 6-Dehydratase, EC 4.2.1.46
   dTDP-glucose(2-) → dTDP-4-dehydro-6-deoxy-alpha-D-glucose(2-) + H2O  (cytosol)
   Genes: WP_001226602.1 or ERCG_RS01095 or WP_000699413.1 or ERCG_RS13545

6. ATP:D-ribose-5-phosphate 1-phosphotransferase
   ATP + alpha-D-Ribose 5-phosphate ⇌ ADP + H+ + D-Ribose 1,5-bisphosphate  (cytosol)
   Genes: ERCG_RS17510 or WP_000068089.1

Subsystem: Nucleotide sugar metabolism